De Novo Triacylglycerol Biosynthesis TG(18:2(9Z,12Z)/20:3(5Z,8Z,11Z)/20:3(8Z,11Z,14Z)) (SMP0086270, PW087289)

Organism: Caenorhabditis elegans
Category: Metabolic

Description:
A triglyceride (TG, triacylglycerol, TAG, or triacylglyceride) is an ester derived from glycerol and three fatty acids. Triglycerides are the main constituents of body fat in humans and other animals, as well as vegetable fat (Wikipedia). De novo biosynthesis of triglycerides is also known as the phosphatidic acid pathway. All membrane-localized enzymes are coloured dark green in the image. First, dihydroxyacetone phosphate (or glycerone phosphate) from glycolysis is used by the cytoplasmic enzyme glycerol-3-phosphate dehydrogenase [NAD(+)] to synthesize sn-glycerol 3-phosphate. Second, the mitochondrial outer membrane enzyme glycerol-3-phosphate acyltransferase esterifies an acyl-group to the sn-1 position of sn-glycerol 3-phosphate to form 1-acyl-sn-glycerol 3-phosphate (lysophosphatidic acid or LPA). The next three steps are localized to the endoplasmic reticulum membrane. The enzyme 1-acyl-sn-glycerol-3-phosphate acyltransferase converts LPA into phosphatidic acid (1,2-diacyl-sn-glycerol 3-phosphate) by esterifying an acyl-group to the sn-2 position of the glycerol backbone. Next, phosphatidate phosphatase catalyzes the conversion of phosphatidic acid into diacylglycerol. Last, the enzyme diacylglycerol O-acyltransferase synthesizes triacylglycerol from diacylglycerol and a fatty acyl-CoA.

Proteins:
Probable glycerol-3-phosphate dehydrogenase 2 (gpdh-2, P34517); O-acyltransferase (mboa-2, Q9NCE1); LiPIN (Mammalian lipodystrophy associated) homolog (lpin-1, Q9XXT5); Putative 1-acyl-sn-glycerol-3-phosphate acyltransferase acl-1 (acl-1, Q93841); Probable glycerol-3-phosphate acyltransferase, mitochondrial (acl-6, Q22949)

Metabolites:
Coenzyme A; DG(18:2(9Z,12Z)/20:3(5Z,8Z,11Z)/0:0); Dihomo-gamma-Linolenoyl-CoA; Dihydroxyacetone phosphate; Glycerol 3-phosphate; Hydrogen Ion; LPA(18:2(9Z,12Z)/0:0); Linoleoyl-CoA; Meadoyl-CoA; NAD; NADH; PA(18:2(9Z,12Z)/20:3(5Z,8Z,11Z)); Phosphate; TG(18:2(9Z,12Z)/20:3(5Z,8Z,11Z)/20:3(8Z,11Z,14Z)); Water

Steps:
1. NADH + Dihydroxyacetone phosphate + Hydrogen Ion => NAD + Glycerol 3-phosphate; enzyme: Glycerol-3-phosphate dehydrogenase [NAD(+)], cytoplasmic (gpdh-2)
2. Linoleoyl-CoA + Glycerol 3-phosphate => Coenzyme A + LPA(18:2(9Z,12Z)/0:0); enzyme: Probable glycerol-3-phosphate acyltransferase, mitochondrial (acl-6)
3. Transport: LPA(18:2(9Z,12Z)/0:0) [Mitochondrial Outer Membrane] => LPA(18:2(9Z,12Z)/0:0) [Endoplasmic Reticulum Membrane]
4. LPA(18:2(9Z,12Z)/0:0) + Meadoyl-CoA => Coenzyme A + PA(18:2(9Z,12Z)/20:3(5Z,8Z,11Z)); enzyme: Putative 1-acyl-sn-glycerol-3-phosphate acyltransferase acl-1 (acl-1)
5. Water + PA(18:2(9Z,12Z)/20:3(5Z,8Z,11Z)) => Phosphate + DG(18:2(9Z,12Z)/20:3(5Z,8Z,11Z)/0:0); enzyme: LiPIN (Mammalian lipodystrophy associated) homolog (lpin-1)
6. Dihomo-gamma-Linolenoyl-CoA + DG(18:2(9Z,12Z)/20:3(5Z,8Z,11Z)/0:0) => Coenzyme A + TG(18:2(9Z,12Z)/20:3(5Z,8Z,11Z)/20:3(8Z,11Z,14Z)); enzyme: O-acyltransferase (mboa-2)

Linked pathways:
Glycolysis via Dihydroxyacetone phosphate

References:
PMID 8944226, PMID 28978773, PMID 26121959